Pathway: 2-Oxocarboxylic acid metabolism - Nodularia spumigena
KEGG pathway nsp01210
Organism: Nodularia spumigena (Prokaryotes > Bacteria > Cyanobacteriota > Nodularia)
Derived from the reference map by orthology, which does not show that the pathway is active here.
Class: Pathway map

2-Oxocarboxylic acids, also called 2-oxo acids and alpha-keto acids, are the most elementary set of metabolites that includes pyruvate (2-oxopropanoate), 2-oxobutanoate, oxaloacetate (2-oxosuccinate) and 2-oxoglutarate. This diagram illustrates the architecture of chain extension and modification reaction modules for 2-oxocarboxylic acids. The chain extension module RM001 is a tricarboxylic pathway where acetyl-CoA derived carbon is used to extend the chain length by one. The chain modification modules RM002 (including RM032) and RM033, together with a reductive amination step (RC00006 or RC00036), generate basic and branched-chain amino acids, respectively. The modification module RM030 is used in the biosynthesis of glucosinolates, a class of plant secondary metabolites, for conversion to oxime followed by addition of thio-glucose moiety. Furthermore, the chain extension from 2-oxoadipate to 2-oxosuberate is followed by coenzyme B biosynthesis in methonogenic archaea.

Pyruvate oxidation, pyruvate => acetyl-CoA (module M00307, complete in this genome)
Step 1: Pyruvate + Thiamin diphosphate => 2-(alpha-Hydroxyethyl)thiamine diphosphate. Pyruvate + Thiamin diphosphate <=> 2-(alpha-Hydroxyethyl)thiamine diphosphate + CO2 (R00014, EC 2.2.1.6). Catalysed by acetolactate synthase I/II/III large subunit: ilvB (BMF81_00125), ilvB_2 (BMF81_03039).
Step 2: 2-(alpha-Hydroxyethyl)thiamine diphosphate + Enzyme N6-(lipoyl)lysine => [Dihydrolipoyllysine-residue acetyltransferase] S-acetyldihydrolipoyllysine + Thiamin diphosphate. Reaction R03270. No gene is listed for this step.
Step 3: [Dihydrolipoyllysine-residue acetyltransferase] S-acetyldihydrolipoyllysine => Acetyl-CoA + Enzyme N6-(dihydrolipoyl)lysine. Reaction R02569. No gene is listed for this step.
* Alternative to steps 1-3: Pyruvate => Acetyl-CoA. Pyruvate + CoA + NAD+ <=> Acetyl-CoA + CO2 + NADH + H+ (R00209, EC 1.2.1.104). Catalysed by dihydrolipoyl dehydrogenase: pdhD (BMF81_03943). Alternatively: 2 Reduced ferredoxin + Acetyl-CoA + CO2 + 2 H+ <=> 2 Oxidized ferredoxin + Pyruvate + CoA (R01196, EC 1.2.7.1). Catalysed by pyruvate-ferredoxin/flavodoxin oxidoreductase: nifJ (BMF81_04210). Alternatively: Pyruvate + CoA + Oxidized flavodoxin <=> Acetyl-CoA + CO2 + Reduced flavodoxin (R10866, EC 1.2.8.1). Catalysed by pyruvate-ferredoxin/flavodoxin oxidoreductase: nifJ.
Step 4: Enzyme N6-(dihydrolipoyl)lysine => Enzyme N6-(lipoyl)lysine. Enzyme N6-(dihydrolipoyl)lysine + NAD+ <=> Enzyme N6-(lipoyl)lysine + NADH + H+ (R07618, EC 1.8.1.4). Catalysed by dihydrolipoyl dehydrogenase: pdhD.

Valine/isoleucine biosynthesis, pyruvate => valine / 2-oxobutanoate => isoleucine (module M00019, partly present)
Step 1: Pyruvate => (S)-2-Acetolactate. (S)-2-Acetolactate + CO2 <=> 2 Pyruvate (R00226, EC 2.2.1.6). Catalysed by acetolactate synthase I/II/III large subunit: ilvB, ilvB_2.
Step 2: (S)-2-Acetolactate <=> 3-Hydroxy-3-methyl-2-oxobutanoic acid (R05071, EC 1.1.1.86). Catalysed by ketol-acid reductoisomerase: ilvC (BMF81_00654).
Step 3: 3-Hydroxy-3-methyl-2-oxobutanoic acid => (R)-2,3-Dihydroxy-3-methylbutanoate. (R)-2,3-Dihydroxy-3-methylbutanoate + NADP+ <=> 3-Hydroxy-3-methyl-2-oxobutanoic acid + NADPH + H+ (R04440, EC 1.1.1.86). Catalysed by ketol-acid reductoisomerase: ilvC.
* Alternative to steps 2-3: (S)-2-Acetolactate => (R)-2,3-Dihydroxy-3-methylbutanoate. (R)-2,3-Dihydroxy-3-methylbutanoate + NADP+ <=> (S)-2-Acetolactate + NADPH + H+ (R04439, EC 1.1.1.86). Catalysed by ketol-acid reductoisomerase: ilvC.
Step 4: (R)-2,3-Dihydroxy-3-methylbutanoate => 3-Methyl-2-oxobutanoic acid. (R)-2,3-Dihydroxy-3-methylbutanoate <=> 3-Methyl-2-oxobutanoic acid + H2O (R04441, EC 4.2.1.9). Catalysed by dihydroxy-acid dehydratase: ilvD (BMF81_03593).
Step 5: 3-Methyl-2-oxobutanoic acid <=> L-Valine. Reaction R01214. No gene is listed for this step.
Step 6: New starting compound: 2-Oxobutanoate => (S)-2-Aceto-2-hydroxybutanoate. Pyruvate + 2-Oxobutanoate <=> (S)-2-Aceto-2-hydroxybutanoate + CO2 (R08648, EC 2.2.1.6). Catalysed by acetolactate synthase I/II/III large subunit: ilvB, ilvB_2.
Step 7: (S)-2-Aceto-2-hydroxybutanoate <=> (R)-3-Hydroxy-3-methyl-2-oxopentanoate (R05069, EC 1.1.1.86). Catalysed by ketol-acid reductoisomerase: ilvC.
Step 8: (R)-3-Hydroxy-3-methyl-2-oxopentanoate => (R)-2,3-Dihydroxy-3-methylpentanoate. (R)-2,3-Dihydroxy-3-methylpentanoate + NADP+ <=> (R)-3-Hydroxy-3-methyl-2-oxopentanoate + NADPH + H+ (R05068, EC 1.1.1.86). Catalysed by ketol-acid reductoisomerase: ilvC.
Step 9: (R)-2,3-Dihydroxy-3-methylpentanoate => (S)-3-Methyl-2-oxopentanoic acid. (R)-2,3-Dihydroxy-3-methylpentanoate <=> (S)-3-Methyl-2-oxopentanoic acid + H2O (R05070, EC 4.2.1.9). Catalysed by dihydroxy-acid dehydratase: ilvD.
Step 10: (S)-3-Methyl-2-oxopentanoic acid <=> L-Isoleucine. Reaction R02199. No gene is listed for this step.

Further reactions
* N-Acetyl-L-glutamate => N-Acetyl-L-glutamate 5-phosphate. ATP + N-Acetyl-L-glutamate <=> ADP + N-Acetyl-L-glutamate 5-phosphate (R02649, EC 2.7.2.8). Catalysed by acetylglutamate kinase: argB (BMF81_03115).
* N-Acetyl-L-glutamate 5-semialdehyde => N-Acetylornithine. N-Acetylornithine + 2-Oxoglutarate <=> N-Acetyl-L-glutamate 5-semialdehyde + L-Glutamate (R02283, EC 2.6.1.11). Catalysed by acetylornithine/N-succinyldiaminopimelate aminotransferase: argD (BMF81_02669).
* Isocitrate => Oxalosuccinate. Isocitrate + NADP+ <=> Oxalosuccinate + NADPH + H+ (R01899, EC 1.1.1.42). Catalysed by isocitrate dehydrogenase: icd (BMF81_02215).
* Oxalosuccinate => 2-Oxoglutarate. Oxalosuccinate <=> 2-Oxoglutarate + CO2 (R00268, EC 1.1.1.42). Catalysed by isocitrate dehydrogenase: icd.
* Isocitrate => 2-Oxoglutarate. Isocitrate + NADP+ <=> 2-Oxoglutarate + CO2 + NADPH + H+ (R00267, EC 1.1.1.42). Catalysed by isocitrate dehydrogenase: icd.
* 3-Methyl-2-oxobutanoic acid + Acetyl-CoA => alpha-Isopropylmalate. alpha-Isopropylmalate + CoA <=> Acetyl-CoA + 3-Methyl-2-oxobutanoic acid + H2O (R01213, EC 2.3.3.13). Catalysed by 2-isopropylmalate synthase: leuA (BMF81_02825), leuA_2 (BMF81_04581).
* 4-Phospho-L-aspartate => L-Aspartate 4-semialdehyde. L-Aspartate 4-semialdehyde + Orthophosphate + NADP+ <=> 4-Phospho-L-aspartate + NADPH + H+ (R02291, EC 1.2.1.11). Catalysed by aspartate-semialdehyde dehydrogenase: BMF81_03372.
* 2-Oxoglutarate => Succinyl-CoA. 2-Oxoglutarate + CoA + NAD+ <=> Succinyl-CoA + CO2 + NADH + H+ (R08549, EC 1.2.1.105). Catalysed by dihydrolipoyl dehydrogenase: pdhD.
* 2-Oxoadipate => Glutaryl-CoA. 2-Oxoadipate + CoA + NAD+ <=> Glutaryl-CoA + CO2 + NADH + H+ (R01933, EC 1.2.1.-). Catalysed by dihydrolipoyl dehydrogenase: pdhD.
* 3-Methyl-2-oxobutanoic acid => 2-Methylpropanoyl-CoA. 3-Methyl-2-oxobutanoic acid + CoA + NAD+ <=> 2-Methylpropanoyl-CoA + CO2 + NADH + H+ (R01210, EC 1.2.1.25). Catalysed by dihydrolipoyl dehydrogenase: pdhD.
* (S)-3-Methyl-2-oxopentanoic acid => (S)-2-Methylbutanoyl-CoA. (S)-3-Methyl-2-oxopentanoic acid + CoA + NAD+ <=> (S)-2-Methylbutanoyl-CoA + CO2 + NADH + H+ (R03171, EC 1.2.1.25). Catalysed by dihydrolipoyl dehydrogenase: pdhD.
* 4-Methyl-2-oxopentanoate => 3-Methylbutanoyl-CoA. 4-Methyl-2-oxopentanoate + CoA + NAD+ <=> 3-Methylbutanoyl-CoA + CO2 + NADH + H+ (R01651, EC 1.2.1.25). Catalysed by dihydrolipoyl dehydrogenase: pdhD.

Modules complete in this genome
* Pyruvate oxidation, pyruvate => acetyl-CoA (M00307)
